Aminosugar Metabolism;Glycolysis;Mannose and Fructose metabolism in an organism or community that the file does not name
Subsystem of pviv (Chenmengpin/computational-biology), a genome-scale metabolic model of an organism or community that the file does not name. It holds 4 reactions and 1 gene.

1. hexokinase (D-glucose:ATP), EC 2.7.1.1, 2.7.1.2
   ATP + D-Glucose => ADP + D-Glucose6-phosphate + H+  (cytosol)
   Genes: PVX_114315

2. hexokinase (D-glucosamine:ATP), EC 2.7.1.1, 2.7.1.8
   ATP + D-Glucosamine => ADP + D-Glucosamine6-phosphate + H+  (cytosol)
   Genes: PVX_114315

3. hexokinase (D-mannose:ATP), EC 2.7.1.1, 2.7.1.7
   ATP + D-Mannose => ADP + H+ + D-Mannose6-phosphate  (cytosol)
   Genes: PVX_114315

4. hexokinase (D-fructose:ATP), EC 2.7.1.1, 2.7.1.4
   ATP + D-Fructose => ADP + D-Fructose6-phosphate + H+  (cytosol)
   Genes: PVX_114315